Lysine biosynthesis in an organism or community that the file does not name
Subsystem of NT5003 (franciscozorrilla/melanie_screen_GEMs), a genome-scale metabolic model of an organism or community that the file does not name. It holds 4 reactions and 1 gene.
The model file names no subsystems; reactions are grouped by the subsystem or pathway that their identifiers have in BiGG, VMH, KEGG or MetaCyc, so a group may be only a fragment of its pathway.

1. Dihydrodipicolinate reductase (NADH) reversible (DHDPRx_r), EC 1.3.1.26
   2,3-Dihydrodipicolinate + H+ + NADH ⇌ NAD+ + 2,3,4,5-Tetrahydrodipicolinate  (cytosol)
   Genes: NZ_CP069563_1_2644

2. L-2,3,4,5-tetrahydrodipicolinate N2-acetyltransferase (THPAT), EC 2.3.1.89
   Acetyl-CoA + H2O + 2,3,4,5-Tetrahydrodipicolinate → CoA + N-Acetyl-L-2-amino-6-oxopimelate  (cytosol)

3. E N-acetyl-L,L-diaminopimelate aminotransferase (ADAPAT), EC 2.6.1.-
   L-Glutamate + N-Acetyl-L-2-amino-6-oxopimelate ⇌ 2-Oxoglutarate + N6-Acetyl-LL-2,6-diaminoheptanedioate  (cytosol)

4. N-acetyl-L,L-diaminopimelate deacetylase (DAPDA), EC 3.5.1.47
   H2O + N6-Acetyl-LL-2,6-diaminoheptanedioate ⇌ LL-2,6-Diaminoheptanedioate + Acetate  (cytosol)